Pyrimidine metabolism - Pseudomonas solani PSBB082
KEGG pathway psob00240
Organism: Pseudomonas solani PSBB082 (Prokaryotes > Bacteria > other Gammaproteobacteria > Pseudomonas)
The steps and any description are KEGG's general ones. This genome's genes are matched to them by orthology.
Only part of this genome's gene assignments is listed here.
Class: Metabolism > Nucleotide metabolism

Pyrimidine deoxyribonucleotide biosynthesis, UDP => dTTP (module M00938, partly present):
Step 1: UDP => dUDP. Reaction R02018.
Step 2: dUDP <=> dUTP. ATP + dUDP <=> ADP + dUTP (R02331, EC 2.7.4.6). Catalysed by nucleoside-diphosphate kinase: ndk (ACSC9U_01355).
Step 3: dUTP => dUMP. dUTP + H2O <=> dUMP + Diphosphate (R02100, EC 3.6.1.23). Catalysed by dUTP diphosphatase: dut (ACSC9U_26360).
Step 4: dUMP => dTMP. Reaction R02101 or R06613.
Step 5: dTMP => dTDP. ATP + dTMP <=> ADP + dTDP (R02094, EC 2.7.4.9). Catalysed by dTMP kinase: tmk (ACSC9U_16105).
Step 6: dTDP <=> dTTP. ATP + dTDP <=> ADP + dTTP (R02093, EC 2.7.4.6). Catalysed by nucleoside-diphosphate kinase: ndk.

Pyrimidine ribonucleotide biosynthesis, UMP => UDP/UTP,CDP/CTP (module M00052, partly present):
Step 1: UMP <=> UDP. ATP + UMP <=> ADP + UDP (R00158, EC 2.7.4.22). Catalysed by uridylate kinase: pyrH (ACSC9U_02225).
Step 2: UDP <=> UTP. ATP + UDP <=> ADP + UTP (R00156, EC 2.7.4.6). Catalysed by nucleoside-diphosphate kinase: ndk.
Step 3: UTP => CTP. Reaction R00571 or R00573.
Step 4: CTP <=> CDP. ATP + CDP <=> ADP + CTP (R00570, EC 2.7.4.6). Catalysed by nucleoside-diphosphate kinase: ndk.

Further reactions:
- L-Glutamine => Carbamoyl phosphate. 2 ATP + L-Glutamine + HCO3- + H2O <=> 2 ADP + Orthophosphate + L-Glutamate + Carbamoyl phosphate (R00575, EC 6.3.5.5). Catalysed by carbamoyl-phosphate synthase large subunit: carB (ACSC9U_29840); carbamoyl-phosphate synthase small subunit: carA (ACSC9U_29835).
- N-Carbamoyl-L-aspartate <=> (S)-Dihydroorotate. (S)-Dihydroorotate + H2O <=> N-Carbamoyl-L-aspartate (R01993, EC 3.5.2.3). Catalysed by dihydroorotase: ACSC9U_27690.
- Orotate + 5-Phospho-alpha-D-ribose 1-diphosphate <=> Orotidine 5'-phosphate. Orotidine 5'-phosphate + Diphosphate <=> Orotate + 5-Phospho-alpha-D-ribose 1-diphosphate (R01870, EC 2.4.2.10). Catalysed by orotate phosphoribosyltransferase: pyrE (ACSC9U_26335).
- Orotidine 5'-phosphate => UMP. Orotidine 5'-phosphate <=> UMP + CO2 (R00965, EC 4.1.1.23). Catalysed by orotidine-5'-phosphate decarboxylase: pyrF (ACSC9U_06395).
- Uracil => UMP. UMP + Diphosphate <=> Uracil + 5-Phospho-alpha-D-ribose 1-diphosphate (R00966, EC 2.4.2.9). Catalysed by uracil phosphoribosyltransferase: upp (ACSC9U_00375); pyrimidine operon attenuation protein / uracil phosphoribosyltransferase: pyrR (ACSC9U_27700).
- UMP => Uridine. UMP + H2O <=> Uridine + Orthophosphate (R00963, EC 3.1.3.5). Catalysed by 5'/3'-nucleotidase: surE (ACSC9U_02355).
- dUMP => dUDP. ATP + dUMP <=> ADP + dUDP (R02098, EC 2.7.4.9). Catalysed by dTMP kinase: tmk.
- dUMP => Deoxyuridine. dUMP + H2O <=> Deoxyuridine + Orthophosphate (R02102, EC 3.1.3.5). Catalysed by 5'/3'-nucleotidase: surE.
- dTMP => Thymidine. dTMP + H2O <=> Thymidine + Orthophosphate (R01569, EC 3.1.3.5). Catalysed by 5'/3'-nucleotidase: surE.
- dTTP => dTMP. dTTP + H2O <=> dTMP + Diphosphate (R11323, EC 3.6.1.9). Catalysed by nucleoside triphosphate diphosphatase: mazG (ACSC9U_02620).
- UTP => UMP. UTP + H2O <=> UMP + Diphosphate (R00662, EC 3.6.1.9). Catalysed by nucleoside triphosphate diphosphatase: mazG.
- CTP => CMP. CTP + H2O <=> CMP + Diphosphate (R00515, EC 3.6.1.9). Catalysed by nucleoside triphosphate diphosphatase: mazG.
- CMP => Cytidine. CMP + H2O <=> Cytidine + Orthophosphate (R00511, EC 3.1.3.5). Catalysed by 5'/3'-nucleotidase: surE.
- dCDP <=> dCTP. ATP + dCDP <=> ADP + dCTP (R02326, EC 2.7.4.6). Catalysed by nucleoside-diphosphate kinase: ndk.
- dCMP => Deoxycytidine. dCMP + H2O <=> Deoxycytidine + Orthophosphate (R01664, EC 3.1.3.5). Catalysed by 5'/3'-nucleotidase: surE.
- 2'-Deoxy-5-hydroxymethylcytidine-5'-diphosphate => 2'-Deoxy-5-hydroxymethylcytidine-5'-triphosphate. 2'-Deoxy-5-hydroxymethylcytidine-5'-diphosphate + ATP <=> 2'-Deoxy-5-hydroxymethylcytidine-5'-triphosphate + ADP (R00139, EC 2.7.4.6). Catalysed by nucleoside-diphosphate kinase: ndk.
- dCTP => dUTP. dCTP + H2O <=> dUTP + Ammonia (R02325, EC 3.5.4.13). Catalysed by dCTP deaminase: dcd (ACSC9U_18435).
- 3'-UMP => Uridine. 3'-UMP + H2O <=> Uridine + Orthophosphate (R01877, EC 3.1.3.6). Catalysed by 5'/3'-nucleotidase: surE.
- 3'-CMP => Cytidine. 3'-CMP + H2O <=> Cytidine + Orthophosphate (R02370, EC 3.1.3.6). Catalysed by 5'/3'-nucleotidase: surE.
